One subsystem of Lactobacillus collinoides strain 237 (Tjmoutinho/Lactobacillus), a genome-scale metabolic model of Secundilactobacillus collinoides: 15 reactions and 25 genes.
The model file names no subsystems; reactions are grouped by the subsystem or pathway that their identifiers have in BiGG, VMH, KEGG or MetaCyc, so a group may be only a fragment of its pathway.

reaction | equation | compartment | EC | gene rule | PMID
Succinate-semialdehyde:NADP+ oxidoreductase | H2O + NADP + 4-Oxobutanoate -> NADPH + Succinate + 2 H+ | cytosol | 1.2.1.16, 1.2.1.79 | 33960_._6_._peg_._1539 or 33960_._6_._peg_._88 | -
N-Acetyl-L-aspartate amidohydrolase | H2O + N-Acetyl-L-aspartate <-> Acetate + L-Aspartate | cytosol | 3.5.1.15 | 33960_._6_._peg_._292 | -
L-aspartate:L-glutamine amido-ligase (AMP-forming) | H2O + ATP + L-Aspartate + L-Glutamine -> PPi + AMP + L-Glutamate + 2 H+ + L-Asparagine | cytosol | 6.3.5.4 | 33960_._6_._peg_._2595 | -
L-Glutamate:ammonia ligase (ADP-forming) | ATP + NH3 + L-Glutamate -> ADP + Phosphate + L-Glutamine + H+ | cytosol | 6.3.1.2 | 33960_._6_._peg_._2244 | -
L-Glutamate:NADP+ oxidoreductase (transaminating) | NADP + 2 L-Glutamate <-> NADPH + 2-Oxoglutarate + L-Glutamine + H+ | cytosol | 1.4.1.13 | 33960_._6_._peg_._3282 and 33960_._6_._peg_._3283 | -
L-Glutamate:NADP+ oxidoreductase (deaminating) | H2O + NADP + L-Glutamate <-> NADPH + NH3 + 2-Oxoglutarate + H+ | cytosol | 1.4.1.3, 1.4.1.4 | 33960_._6_._peg_._842 | -
L-Aspartate:2-oxoglutarate aminotransferase | 2-Oxoglutarate + L-Aspartate <-> L-Glutamate + Oxaloacetate | cytosol | 2.6.1.1 | 33960_._6_._peg_._1498 or 33960_._6_._peg_._208 or 33960_._6_._peg_._2116 or 33960_._6_._peg_._2158 or 33960_._6_._peg_._2691 or 33960_._6_._peg_._293 or 33960_._6_._peg_._3668 or 33960_._6_._peg_._58 or 33960_._6_._peg_._833 or 33960_._6_._peg_._915 | -
L-glutamate 1-carboxy-lyase (4-aminobutanoate-forming) | L-Glutamate + H+ -> CO2 + GABA | cytosol | 4.1.1.15 | 33960_._6_._peg_._760 | -
L-Asparagine amidohydrolase | H2O + L-Asparagine -> NH3 + L-Aspartate | cytosol | 3.5.1.1, 3.5.1.38 | 33960_._6_._peg_._2481 | -
L-Aspartate:ammonia ligase (AMP-forming) | ATP + NH3 + L-Aspartate -> PPi + AMP + 2 H+ + L-Asparagine | cytosol | 6.3.1.1, 6.3.5.4 | 33960_._6_._peg_._1751 | -
L-Citrulline:L-aspartate ligase (AMP-forming) | ATP + L-Aspartate + Citrulline <-> PPi + AMP + 2 H+ + L-Argininosuccinate | cytosol | 6.3.4.5 | 33960_._6_._peg_._3183 | -
2-(Nomega-L-arginino)succinate arginine-lyase (fumarate-forming) | L-Argininosuccinate <-> L-Arginine + Fumarate | cytosol | 4.3.2.1 | 33960_._6_._peg_._3182 | -
L-Aspartate ammonia-lyase | L-Aspartate <-> NH3 + Fumarate | cytosol | 3.5.1.38, 4.3.1.1 | 33960_._6_._peg_._2897 | -
Succinate-semialdehyde:NAD+ oxidoreductase | H2O + NAD + 4-Oxobutanoate -> NADH + Succinate + 2 H+ | cytosol | 1.2.1.16, 1.2.1.24 | 33960_._6_._peg_._1539 or 33960_._6_._peg_._88 | -
Carbon-dioxide:ammonia ligase (ADP-forming,carbamate-phosphorylating) | H2O + 2 ATP + CO2 + NH3 <-> 2 ADP + Phosphate + 3 H+ + Carbamoylphosphate | cytosol | 6.3.4.16, 6.3.4.16- | 33960_._6_._peg_._1669 | -

Genes: 33960_._6_._peg_._1539, 33960_._6_._peg_._88, 33960_._6_._peg_._2595, 33960_._6_._peg_._3182, 33960_._6_._peg_._292, 33960_._6_._peg_._1751, 33960_._6_._peg_._2244, 33960_._6_._peg_._1669, 33960_._6_._peg_._842, 33960_._6_._peg_._1498, 33960_._6_._peg_._208, 33960_._6_._peg_._2116, 33960_._6_._peg_._2158, 33960_._6_._peg_._2691, 33960_._6_._peg_._293, 33960_._6_._peg_._3668, 33960_._6_._peg_._58, 33960_._6_._peg_._833, 33960_._6_._peg_._915, 33960_._6_._peg_._760, 33960_._6_._peg_._3183, 33960_._6_._peg_._3282, 33960_._6_._peg_._3283, 33960_._6_._peg_._2481, 33960_._6_._peg_._2897

Subsystem: Alanine, aspartate and glutamate metabolism